Reactions with no subsystem in Escherichia coli (genome 562.61705) (part 4 of 4)
Subsystem of BiGGr 562_61705, a genome-scale metabolic model of Escherichia coli (genome 562.61705). It holds 580 reactions and 249 genes.

- H2O + 1,2-dioctadec-11-enoyl-sn-glycerol 3-phosphate => 1-octadec-11-enoyl-sn-glycerol 3-phosphate + hydron + oleate in the periplasm. Phospholipase A2 (phosphatidate, n-C18:1) (periplasm), encoded by FDFLGJJA_04690.
- 1-octadec-11-enoyl-sn-glycerol 3-phosphate + H2O => sn-glycerol 3-phosphate(2-) + hydron + oleate in the periplasm. Lysophospholipase L1 (2-acylglycerophosphotidate, n-C18:1) (periplasm), encoded by FDFLGJJA_01221.
- H2O + 1,2-dioctadec-11-enoyl-sn-glycerol 3-phosphate => 1,2-di-[(11Z)-octadecenoyl]glycerol + phosphate in the periplasm. Phosphatidate phosphatase (periplasmic, n-C18:1), encoded by FDFLGJJA_02079.
- H2O + Phosphatidylglycerol (dioctadec-11-enoyl, n-C18:1) => 2-Acyl-sn-glycero-3-phosphoglycerol (n-C18:1) + hydron + oleate in the periplasm. Phospholipase A1 (phosphatidylglycerol, n-C18:1) (periplasm), encoded by FDFLGJJA_04690.
- H2O + Phosphatidylglycerol (dioctadec-11-enoyl, n-C18:1) => 1-Acyl-sn-glycero-3-phosphoglycerol (n-C18:1) + hydron + oleate in the periplasm. Phospholipase A2 (phosphatidylglycerol, n-C18:1) (periplasm), encoded by FDFLGJJA_04690.
- 1-Acyl-sn-glycero-3-phosphoglycerol (n-C18:1) + H2O => sn-glycero-3-phosphoglycerol(1-) + hydron + oleate in the periplasm. Lysophospholipase L1 (2-acylglycerophosphoglycerol, n-C18:1) (periplasm), encoded by FDFLGJJA_01221.
- 2 Phosphatidylglycerol (didodecanoyl, n-C12:0) <=> Cardiolipin (tetradodecanoyl, n-C12:0) + glycerol in the periplasm. Cardiolipin synthase (periplasmic, n-C12:0), encoded by FDFLGJJA_01473 or FDFLGJJA_01975.
- Cardiolipin (tetradodecanoyl, n-C12:0) + H2O => hydron + 1,2-didodecanoyl-sn-glycerol 3-phosphate + Phosphatidylglycerol (didodecanoyl, n-C12:0) in the periplasm. Cardiolipin hydrolase (periplasm, n-C12:0), no gene assigned.
- H2O + 1,2-didodecanoyl-sn-glycerol 3-phosphate => 1,2-dilauroyl-sn-glycerol + phosphate in the periplasm. Phosphatidate phosphatase (periplasmic, n-C12:0), encoded by FDFLGJJA_02079.
- H2O + 1,2-didodecanoyl-sn-glycerol 3-phosphate => 1-lauroyl-sn-glycerol 3-phosphate(2-) + dodecanoate + hydron in the periplasm. Phospholipase A2 (phosphatidate, n-C12:0) (periplasm), encoded by FDFLGJJA_04690.
- H2O + 1,2-didodecanoyl-sn-glycerol 3-phosphate => 2-dodecanoyl-sn-glycerol 3-phosphate + dodecanoate in the periplasm. Phospholipase A1 (phosphatidate, n-C12:0) (periplasm), encoded by FDFLGJJA_04690.
- H2O + Phosphatidylglycerol (didodecanoyl, n-C12:0) => 2-Acyl-sn-glycero-3-phosphoglycerol (n-C12:0) + dodecanoate + hydron in the periplasm. Phospholipase A1 (phosphatidylglycerol, n-C12:0) (periplasm), encoded by FDFLGJJA_04690.
- H2O + Phosphatidylglycerol (didodecanoyl, n-C12:0) => 1-Acyl-sn-glycero-3-phosphoglycerol (n-C12:0) + dodecanoate + hydron in the periplasm. Phospholipase A2 (phosphatidylglycerol, n-C12:0) (periplasm), encoded by FDFLGJJA_04690.
- 1-Acyl-sn-glycero-3-phosphoglycerol (n-C12:0) + H2O => dodecanoate + sn-glycero-3-phosphoglycerol(1-) + hydron in the periplasm. Lysophospholipase L1 (2-acylglycerophosphoglycerol, n-C12:0) (periplasm), encoded by FDFLGJJA_01221.
- 2 Phosphatidylglycerol (dihexadecanoyl, n-C16:0) <=> Cardiolipin (tetrahexadecanoyl, n-C16:0) + glycerol in the periplasm. Cardiolipin synthase (periplasmic, n-C16:0), encoded by FDFLGJJA_01473 or FDFLGJJA_01975.
- Cardiolipin (tetrahexadecanoyl, n-C16:0) + H2O => hydron + 1,2-dihexadecanoyl-sn-glycerol-3-phosphate(2-) + Phosphatidylglycerol (dihexadecanoyl, n-C16:0) in the periplasm. Cardiolipin hydrolase (periplasm, n-C16:0), no gene assigned.
- Applipoprotein + Phosphatidylglycerol (dihexadecanoyl, n-C16:0) => 2-Acyl-sn-glycero-3-phosphoglycerol (n-C16:0) + Lipoprotein in the periplasm. Apolipoprotein N-acyltransferase (phosphatidylglycerol, periplasm), encoded by FDFLGJJA_02404 and FDFLGJJA_01348.
- H2O + Phosphatidylglycerol (dihexadecanoyl, n-C16:0) => 1-hexadecanoyl-sn-glycero-3-phospho-(1'-sn-glycerol)(1-) + hydron + hexadecanoate in the periplasm. Phospholipase A2 (phosphatidylglycerol, n-C16:0) (periplasm), encoded by FDFLGJJA_04690.
- H2O + Phosphatidylglycerol (dihexadecanoyl, n-C16:0) => 2-Acyl-sn-glycero-3-phosphoglycerol (n-C16:0) + hydron + hexadecanoate in the periplasm. Phospholipase A1 (phosphatidylglycerol, n-C16:0) (periplasm), encoded by FDFLGJJA_04690.
- H2O + 1,2-dihexadecanoyl-sn-glycerol-3-phosphate(2-) => 2-hexadecanoyl-sn-glycerol 3-phosphate + hexadecanoate in the periplasm. Phospholipase A1 (phosphatidate, n-C16:0) (periplasm), encoded by FDFLGJJA_04690.
- 2 Phosphatidylglycerol (dihexadec-9-enoyl, n-C16:1) <=> Cardiolipin (tetrahexadec-9-enoyl, n-C16:1) + glycerol in the periplasm. Cardiolipin synthase (periplasmic, n-C16:1), encoded by FDFLGJJA_01975 or FDFLGJJA_01473.
- Cardiolipin (tetrahexadec-9-enoyl, n-C16:1) + H2O => hydron + 1,2-dihexadec-9-enoyl-sn-glycerol 3-phosphate + Phosphatidylglycerol (dihexadec-9-enoyl, n-C16:1) in the periplasm. Cardiolipin hydrolase (periplasm, n-C16:1), no gene assigned.
- H2O + 1,2-dihexadec-9-enoyl-sn-glycerol 3-phosphate => 1,2-di-palmitoleoyl-2-sn-glycerol + phosphate in the periplasm. Phosphatidate phosphatase (periplasmic, n-C16:1), encoded by FDFLGJJA_02079.
- H2O + 1,2-dihexadec-9-enoyl-sn-glycerol 3-phosphate => 1-hexadec-9-enoyl-sn-glycerol 3-phosphate + hydron + palmitoleate in the periplasm. Phospholipase A2 (phosphatidate, n-C16:1) (periplasm), encoded by FDFLGJJA_04690.
- 1-hexadec-9-enoyl-sn-glycerol 3-phosphate + H2O => sn-glycerol 3-phosphate(2-) + hydron + palmitoleate in the periplasm. Lysophospholipase L1 (2-acylglycerophosphotidate, n-C16:1) (periplasm), encoded by FDFLGJJA_01221.
- H2O + 1,2-dihexadec-9-enoyl-sn-glycerol 3-phosphate => 2-hexadec-9-enoyl-sn-glycerol 3-phosphate + palmitoleate in the periplasm. Phospholipase A1 (phosphatidate, n-C16:1) (periplasm), encoded by FDFLGJJA_04690.
- H2O + Phosphatidylglycerol (dihexadec-9-enoyl, n-C16:1) => 2-Acyl-sn-glycero-3-phosphoglycerol (n-C16:1) + hydron + palmitoleate in the periplasm. Phospholipase A1 (phosphatidylglycerol, n-C16:1) (periplasm), encoded by FDFLGJJA_04690.
- H2O + Phosphatidylglycerol (dihexadec-9-enoyl, n-C16:1) => 1-Acyl-sn-glycero-3-phosphoglycerol (n-C16:1) + hydron + palmitoleate in the periplasm. Phospholipase A2 (phosphatidylglycerol, n-C16:1) (periplasm), encoded by FDFLGJJA_04690.
- 1-Acyl-sn-glycero-3-phosphoglycerol (n-C16:1) + H2O => sn-glycero-3-phosphoglycerol(1-) + hydron + palmitoleate in the periplasm. Lysophospholipase L1 (2-acylglycerophosphoglycerol, n-C16:1) (periplasm), encoded by FDFLGJJA_01221.
- 2 Phosphatidylglycerol (ditetradec-7-enoyl, n-C14:1) <=> Cardiolipin (tetratetradec-7-enoyl, n-C14:1) + glycerol in the periplasm. Cardiolipin synthase (periplasmic, n-C14:1), encoded by FDFLGJJA_01975 or FDFLGJJA_01473.
- Cardiolipin (tetratetradec-7-enoyl, n-C14:1) + H2O => hydron + 1,2-ditetradec-7-enoyl-sn-glycerol 3-phosphate + Phosphatidylglycerol (ditetradec-7-enoyl, n-C14:1) in the periplasm. Cardiolipin hydrolase (periplasm, n-C14:1), no gene assigned.
- H2O + 1,2-ditetradec-7-enoyl-sn-glycerol 3-phosphate => 1,2-di-(7Z-tetradecenoyl)-sn-glycerol + phosphate in the periplasm. Phosphatidate phosphatase (periplasmic, n-C14:1), encoded by FDFLGJJA_02079.
- H2O + 1,2-ditetradec-7-enoyl-sn-glycerol 3-phosphate => 1-tetradec-7-enoyl-sn-glycerol 3-phosphate + hydron + myristoleate in the periplasm. Phospholipase A2 (phosphatidate, n-C14:1) (periplasm), encoded by FDFLGJJA_04690.
- 1-tetradec-7-enoyl-sn-glycerol 3-phosphate + H2O => sn-glycerol 3-phosphate(2-) + hydron + myristoleate in the periplasm. Lysophospholipase L1 (2-acylglycerophosphotidate, n-C14:1) (periplasm), encoded by FDFLGJJA_01221.
- H2O + 1,2-ditetradec-7-enoyl-sn-glycerol 3-phosphate => 2-tetradec-7-enoyl-sn-glycerol 3-phosphate + myristoleate in the periplasm. Phospholipase A1 (phosphatidate, n-C14:1) (periplasm), encoded by FDFLGJJA_04690.
- H2O + Phosphatidylglycerol (ditetradec-7-enoyl, n-C14:1) => 2-Acyl-sn-glycero-3-phosphoglycerol (n-C14:1) + hydron + myristoleate in the periplasm. Phospholipase A1 (phosphatidylglycerol, n-C14:1) (periplasm), encoded by FDFLGJJA_04690.
- H2O + Phosphatidylglycerol (ditetradec-7-enoyl, n-C14:1) => 1-Acyl-sn-glycero-3-phosphoglycerol (n-C14:1) + hydron + myristoleate in the periplasm. Phospholipase A2 (phosphatidylglycerol, n-C14:1) (periplasm), encoded by FDFLGJJA_04690.
- 1-Acyl-sn-glycero-3-phosphoglycerol (n-C14:1) + H2O => sn-glycero-3-phosphoglycerol(1-) + hydron + myristoleate in the periplasm. Lysophospholipase L1 (2-acylglycerophosphoglycerol, n-C14:1) (periplasm), encoded by FDFLGJJA_01221.
- H2O + Phosphatidylglycerophosphate (ditetradec-7-enoyl, n-C14:1) => Phosphatidylglycerol (ditetradec-7-enoyl, n-C14:1) + phosphate in the periplasm. Phosphatidylglycerol phosphate phosphatase (periplasm, n-C14:1), encoded by FDFLGJJA_01139 or FDFLGJJA_02079.
- H2O + Phosphatidylglycerophosphate (dihexadecanoyl, n-C16:0) => Phosphatidylglycerol (dihexadecanoyl, n-C16:0) + phosphate in the periplasm. Phosphatidylglycerol phosphate phosphatase (periplasm, n-C16:0), encoded by FDFLGJJA_01139 or FDFLGJJA_02079.
- H2O + Phosphatidylglycerophosphate (dioctadecanoyl, n-C18:0) => Phosphatidylglycerol (dioctadecanoyl, n-C18:0) + phosphate in the periplasm. Phosphatidylglycerol phosphate phosphatase (periplasm, n-C18:0), encoded by FDFLGJJA_01139 or FDFLGJJA_02079.
- 2-tetradec-7-enoyl-sn-glycerol 3-phosphate + H2O => sn-glycerol 3-phosphate(2-) + 2 hydron + myristoleate in the cytosol. Lysophospholipase L2 (2-acylglycerophosphotidate, n-C14:1), encoded by FDFLGJJA_04694.
- CDP-dipalmitoyl-sn-glycerol(2-) + sn-glycerol 3-phosphate(2-) => cytidine 5'-monophosphate(2-) + hydron + Phosphatidylglycerophosphate (dihexadecanoyl, n-C16:0) in the cytosol. Phosphatidylglycerol synthase (n-C16:0), encoded by FDFLGJJA_02634.
- H2O + Phosphatidylglycerophosphate (dihexadecanoyl, n-C16:0) => Phosphatidylglycerol (dihexadecanoyl, n-C16:0) + phosphate in the cytosol. Phosphatidylglycerol phosphate phosphatase (n-C16:0), encoded by FDFLGJJA_01139 or FDFLGJJA_02079.
- Two linked disacharide pentapeptide murein units (uncrosslinked, middle of chain) => D-alanine + Two disacharide linked murein units, pentapeptide crosslinked tetrapeptide (A2pm->D-ala) (middle of chain) in the periplasm. Murein crosslinking transpeptidase 1A:(A2pm->D-ala) (periplasm), encoded by (FDFLGJJA_01333 and FDFLGJJA_00731 and FDFLGJJA_04246) or (FDFLGJJA_01333 and FDFLGJJA_00731 and FDFLGJJA_00798).
- H2O + Two disacharide linked murein units, pentapeptide crosslinked tetrapeptide (A2pm->D-ala) (middle of chain) => D-alanine + Two disacharide linked murein units, tetrapeptide corsslinked tetrapeptide (A2pm->D-ala) (middle of chain) in the periplasm. Murein D,D-carboxypeptidase (murein5px4p) (periplasm), encoded by FDFLGJJA_01330 or FDFLGJJA_04038 or FDFLGJJA_01521 or FDFLGJJA_02799 or FDFLGJJA_01098.
- H2O + Two disacharide linked murein units, tetrapeptide corsslinked tetrapeptide (A2pm->D-ala) (middle of chain) => Two linked disacharide tetrapeptide murein units (uncrosslinked, middle of chain) in the periplasm. Murein D,D-endopeptidase (murein4px4p) (periplasm), encoded by FDFLGJJA_04038 or FDFLGJJA_03105 or FDFLGJJA_02913 or FDFLGJJA_02381 or FDFLGJJA_02581 or FDFLGJJA_02953 or FDFLGJJA_01098.
- Two linked disacharide tetrapeptide murein units (uncrosslinked, middle of chain) => 2 N-Acetyl-D-glucosamine(anhydrous)N-Acetylmuramyl-tetrapeptide in the periplasm. Murein lytic transglycosylase (murein4p4p) (periplasm), encoded by FDFLGJJA_03748 or FDFLGJJA_00640 or FDFLGJJA_03588 or FDFLGJJA_03470 or FDFLGJJA_01914 or FDFLGJJA_03349 or FDFLGJJA_00861 or FDFLGJJA_01752.
- N-Acetyl-D-glucosamine(anhydrous)N-Acetylmuramyl-tetrapeptide + H2O => L-alanine-D-glutamate-meso-2,6-diaminoheptanedioate-D-alanine + N-Acetyl-D-glucosamine(anhydrous)N-Acetylmuramic acid in the periplasm. N-Acetyl-D-glucosamine(anhydrous)N-Acetylmuramyl-tetrapeptide amidase (periplasm), encoded by FDFLGJJA_03619 or FDFLGJJA_00387 or FDFLGJJA_03194 or FDFLGJJA_01549.
- L-alanine-D-glutamate-meso-2,6-diaminoheptanedioate-D-alanine + H2O => L-alanine-D-glutamate-meso-2,6-diaminoheptanedioate + D-alanine in the periplasm. Tetrapeptide L,D-carboxypeptidase (periplasm), encoded by FDFLGJJA_02953.
- N-Acetyl-D-glucosamine(anhydrous)N-Acetylmuramyl-tetrapeptide + H2O => D-alanine + N-Acetyl-D-glucosamine(anhydrous)N-Acetylmuramyl-tripeptide in the periplasm. N-Acetyl-D-glucosamine(anhydrous)N-Acetylmuramyl-tetrapeptide L,D-carboxypeptidase (periplasmic), encoded by FDFLGJJA_02953.
- N-Acetyl-D-glucosamine(anhydrous)N-Acetylmuramyl-tripeptide + H2O => L-alanine-D-glutamate-meso-2,6-diaminoheptanedioate + N-Acetyl-D-glucosamine(anhydrous)N-Acetylmuramic acid in the periplasm. N-Acetyl-D-glucosamine(anhydrous)N-Acetylmuramyl-tripeptide amidase (periplasm), encoded by FDFLGJJA_00387 or FDFLGJJA_03194 or FDFLGJJA_03619 or FDFLGJJA_01549.
- H2O + Two linked disacharide tetrapeptide murein units (uncrosslinked, middle of chain) => D-alanine + Two linked disacharide tetrapeptide and tripeptide murein units (uncrosslinked, middle of chain) in the periplasm. Murein L,D-carboxypeptidase (murein4p4p) (periplasm), encoded by FDFLGJJA_01604 or FDFLGJJA_02771 or FDFLGJJA_01768 or FDFLGJJA_02405 or FDFLGJJA_01502.
- H2O + Two linked disacharide tetrapeptide and tripeptide murein units (uncrosslinked, middle of chain) => D-alanine + Two linked disacharide tripeptide murein units (uncrosslinked, middle of chain) in the periplasm. Murein L,D-carboxypeptidase (murein4p3p) (periplasm), encoded by FDFLGJJA_01768 or FDFLGJJA_01502 or FDFLGJJA_02771 or FDFLGJJA_02405 or FDFLGJJA_01604.
- Two linked disacharide tripeptide murein units (uncrosslinked, middle of chain) => 2 N-Acetyl-D-glucosamine(anhydrous)N-Acetylmuramyl-tripeptide in the periplasm. Murein lytic transglycosylase (murein3p3p) (periplasm), encoded by FDFLGJJA_00640 or FDFLGJJA_03588 or FDFLGJJA_03470 or FDFLGJJA_01914 or FDFLGJJA_03748 or FDFLGJJA_03349 or FDFLGJJA_00861 or FDFLGJJA_01752.
- Two linked disacharide tetrapeptide and tripeptide murein units (uncrosslinked, middle of chain) => N-Acetyl-D-glucosamine(anhydrous)N-Acetylmuramyl-tripeptide + N-Acetyl-D-glucosamine(anhydrous)N-Acetylmuramyl-tetrapeptide in the periplasm. Murein lytic transglycosylase (murein4p3p) (periplasm), encoded by FDFLGJJA_03748 or FDFLGJJA_00640 or FDFLGJJA_03588 or FDFLGJJA_03470 or FDFLGJJA_01914 or FDFLGJJA_03349 or FDFLGJJA_00861 or FDFLGJJA_01752.
- H2O + Two disacharide linked murein units, pentapeptide crosslinked tetrapeptide (A2pm->D-ala) (middle of chain) => D-alanyl-D-alanine zwitterion + Two disacharide linked murein units, tripeptide crosslinked tetrapeptide (A2pm->D-ala) (middle of chain) in the periplasm. Murein L,D-carboxypeptidase (murein5px4p) (periplasm), encoded by FDFLGJJA_01604 or FDFLGJJA_02771 or FDFLGJJA_01768 or FDFLGJJA_02405 or FDFLGJJA_01502.
- H2O + Two disacharide linked murein units, tripeptide crosslinked tetrapeptide (A2pm->D-ala) (middle of chain) => Two linked disacharide tetrapeptide and tripeptide murein units (uncrosslinked, middle of chain) in the periplasm. Murein D,D-endopeptidase (murein3px4p) (periplasm), encoded by FDFLGJJA_04038 or FDFLGJJA_03105 or FDFLGJJA_02913 or FDFLGJJA_02381 or FDFLGJJA_02581 or FDFLGJJA_02953 or FDFLGJJA_01098.
- H2O + Two disacharide linked murein units, pentapeptide crosslinked tetrapeptide (A2pm->D-ala) (middle of chain) => Two linked disacharide pentapeptide and tetrapeptide murein units (uncrosslinked, middle of chain) in the periplasm. Murein D,D-endopeptidase (murein5px4p) (periplasm), encoded by FDFLGJJA_04038 or FDFLGJJA_03105 or FDFLGJJA_02913 or FDFLGJJA_02953 or FDFLGJJA_01098 or FDFLGJJA_02381 or FDFLGJJA_02581.
- H2O + Two linked disacharide pentapeptide and tetrapeptide murein units (uncrosslinked, middle of chain) => D-alanine + Two linked disacharide tetrapeptide murein units (uncrosslinked, middle of chain) in the periplasm. Murein D,D-carboxypeptidase (murein5p4p) (periplasm), encoded by FDFLGJJA_01330 or FDFLGJJA_04038 or FDFLGJJA_01521 or FDFLGJJA_02799 or FDFLGJJA_01098.
- Three linked disacharide pentapeptide murein units (uncrosslinked, middle of chain) => 2 D-alanine + Three disacharide linked murein units (pentapeptide crosslinked tetrapeptide (A2pm->D-ala) tetrapeptide corsslinked tetrapeptide (A2pm->D-ala)) (middle of chain) in the periplasm. Murein crosslinking transpeptidase 1A:(A2pm->D-ala) (periplasm), encoded by (FDFLGJJA_01333 and FDFLGJJA_00731 and FDFLGJJA_04246) or (FDFLGJJA_01333 and FDFLGJJA_00731 and FDFLGJJA_00798).
- H2O + Three disacharide linked murein units (pentapeptide crosslinked tetrapeptide (A2pm->D-ala) tetrapeptide corsslinked tetrapeptide (A2pm->D-ala)) (middle of chain) => D-alanine + Three disacharide linked murein units (tetrapeptide crosslinked tetrapeptide (A2pm->D-ala) & tetrapeptide corsslinked tetrapeptide (A2pm->D-ala)) (middle of chain) in the periplasm. Murein D,D-carboxypeptidase (murein5px4px4p) (periplasm), encoded by FDFLGJJA_01330 or FDFLGJJA_04038 or FDFLGJJA_01521 or FDFLGJJA_02799 or FDFLGJJA_01098.
- H2O + Three disacharide linked murein units (tetrapeptide crosslinked tetrapeptide (A2pm->D-ala) & tetrapeptide corsslinked tetrapeptide (A2pm->D-ala)) (middle of chain) => Three disacharide linked murein units (tetrapeptide crosslinked tetrapeptide (A2pm->D-ala), one uncrosslinked tetrapaptide) (middle of chain) in the periplasm. Murein D,D-endopeptidase (murein4px4px4p) (periplasm), encoded by FDFLGJJA_04038 or FDFLGJJA_03105 or FDFLGJJA_02913 or FDFLGJJA_01098 or FDFLGJJA_02953 or FDFLGJJA_02381 or FDFLGJJA_02581.
- Three disacharide linked murein units (tetrapeptide crosslinked tetrapeptide (A2pm->D-ala), one uncrosslinked tetrapaptide) (middle of chain) => N-Acetyl-D-glucosamine(anhydrous)N-Acetylmuramyl-tetrapeptide + Two disacharide linked murein units, tetrapeptide corsslinked tetrapeptide (A2pm->D-ala) (middle of chain) in the periplasm. Murein lytic transglycosylase (murein4px4p4p) (periplasm), encoded by FDFLGJJA_00640 or FDFLGJJA_03588 or FDFLGJJA_03470 or FDFLGJJA_01914 or FDFLGJJA_03748 or FDFLGJJA_03349 or FDFLGJJA_00861 or FDFLGJJA_01752.
- Two linked disacharide pentapeptide murein units (uncrosslinked, middle of chain) => D-alanyl-D-alanine zwitterion + Two disacharide linked murein units, pentapeptide corsslinked tripeptide (A2pm->A2pm) (middle of chain) in the periplasm. Murein crosslinking transpeptidase 1B:(A2pm->A2pm) (periplasm), encoded by FDFLGJJA_02405 or FDFLGJJA_01604.
- H2O + Two disacharide linked murein units, pentapeptide corsslinked tripeptide (A2pm->A2pm) (middle of chain) => D-alanyl-D-alanine zwitterion + Two disacharide linked murein units, tripeptide crosslinked tripeptide (A2pm->A2pm) (middle of chain) in the periplasm. Murein L,D-carboxypeptidase (murein5px3p) (periplasm), encoded by FDFLGJJA_01604 or FDFLGJJA_02771 or FDFLGJJA_01768 or FDFLGJJA_02405 or FDFLGJJA_01502.
- H2O + Two disacharide linked murein units, tripeptide crosslinked tripeptide (A2pm->A2pm) (middle of chain) => Two linked disacharide tripeptide murein units (uncrosslinked, middle of chain) in the periplasm. Murein L,D-endopeptidase (murein3px3p) (periplasm), encoded by FDFLGJJA_03105.
- H2O + Two disacharide linked murein units, pentapeptide corsslinked tripeptide (A2pm->A2pm) (middle of chain) => Two linked disacharide pentapeptide and tripeptide murein units (uncrosslinked, middle of chain) in the periplasm. Murein L,D-endopeptidase (murein5px3p) (periplasm), encoded by FDFLGJJA_03105.
- H2O + Two linked disacharide pentapeptide and tripeptide murein units (uncrosslinked, middle of chain) => D-alanine + Two linked disacharide tetrapeptide and tripeptide murein units (uncrosslinked, middle of chain) in the periplasm. Murein D,D-carboxypeptidase (murein5p3p) (periplasm), encoded by FDFLGJJA_01330 or FDFLGJJA_04038 or FDFLGJJA_01521 or FDFLGJJA_02799 or FDFLGJJA_01098.
- Protein disulfide isomerase II (oxidized) + 2 glutathionate(1-) => Protein disulfide isomerase II (reduced) + glutathione disulfide(2-) in the periplasm. DsbC:glutathione thiotransferase, encoded by FDFLGJJA_03678.
- Periplasmic disulfide isomerase/thiol-disulphide oxidase (oxidized) + 2 glutathionate(1-) => Periplasmic disulfide isomerase/thiol-disulphide oxidase (reduced) + glutathione disulfide(2-) in the periplasm. DsbG:glutathione thiotransferase, encoded by FDFLGJJA_01305.
- H2O + Phosphatidylethanolamine (ditetradec-7-enoyl, n-C14:1) => 1-Acyl-sn-glycero-3-phosphoethanolamine (n-C14:1) + hydron + myristoleate in the periplasm. Phospholipase A2 (phosphatidylethanolamine, n-C14:1) (periplasm), encoded by FDFLGJJA_04690.
- 1-Acyl-sn-glycero-3-phosphoethanolamine (n-C14:1) + H2O => glycerophosphatidylethanolamine + hydron + myristoleate in the periplasm. Lysophospholipase L1 (2-acylglycerophosphoethanolamine, n-C14:1) (periplasm), encoded by FDFLGJJA_01221.
- H2O + Phosphatidylethanolamine (dioctadec-11-enoyl, n-C18:1) => 1-Acyl-sn-glycero-3-phosphoethanolamine (n-C18:1) + hydron + oleate in the periplasm. Phospholipase A2 (phosphatidylethanolamine, n-C18:1) (periplasm), encoded by FDFLGJJA_04690.
- 1-Acyl-sn-glycero-3-phosphoethanolamine (n-C18:1) + H2O => glycerophosphatidylethanolamine + hydron + oleate in the periplasm. Lysophospholipase L1 (2-acylglycerophosphoethanolamine, n-C18:1) (periplasm), encoded by FDFLGJJA_01221.
- H2O + Phosphatidylethanolamine (ditetradecanoyl, n-C14:0) => 1-myristoyl-sn-glycero-3-phosphoethanolamine zwitterion + hydron + tetradecanoate in the periplasm. Phospholipase A2 (phosphatidylethanolamine, n-C14:0) (periplasm), encoded by FDFLGJJA_04690.
- H2O + Two linked disacharide pentapeptide murein units (uncrosslinked, middle of chain) => D-alanine + Two linked disacharide pentapeptide and tetrapeptide murein units (uncrosslinked, middle of chain) in the periplasm. Murein D,D-carboxypeptidase (murein5p5p) (periplasm), encoded by FDFLGJJA_01330 or FDFLGJJA_04038 or FDFLGJJA_01521 or FDFLGJJA_02799 or FDFLGJJA_01098.
- N-Acetyl-D-glucosamine(anhydrous)N-Acetylmuramyl-tetrapeptide + H2O => N-acetyl-D-glucosamine + 1,6-anhydrous-N-Acetylmuramyl-tetrapeptide in the cytosol. N-Acetyl-D-glucosamine(anhydrous)N-Acetylmuramyl-tetrapeptide beta -1,4-N-acetylglucosaminidase, encoded by FDFLGJJA_01762.
- 1,6-anhydrous-N-Acetylmuramyl-tetrapeptide + H2O => D-alanine + 1,6-anhydrous-N-Acetylmuramyl-tripeptide in the cytosol. Anhydrous-N-Acetylmuramyl-tetrapeptide L,D-carboxypeptidase, encoded by FDFLGJJA_01913.
- 1,6-anhydrous-N-Acetylmuramyl-tetrapeptide + H2O => L-alanine-D-glutamate-meso-2,6-diaminoheptanedioate-D-alanine + 1,6-anhydro-N-acetyl-beta-muramate in the cytosol. Anhydrous-N-Acetylmuramyl-tetrapeptide amidase, encoded by FDFLGJJA_00755.
- H2O + Two linked disacharide pentapeptide murein units (uncrosslinked, middle of chain) => D-alanyl-D-alanine zwitterion + Two linked disacharide pentapeptide and tripeptide murein units (uncrosslinked, middle of chain) in the periplasm. Murein L,D-carboxypeptidase (murein5p5p) (periplasm), encoded by FDFLGJJA_01768 or FDFLGJJA_02405 or FDFLGJJA_01502 or FDFLGJJA_01604 or FDFLGJJA_02771.
- H2O + Phosphatidylglycerophosphate (didodecanoyl, n-C12:0) => Phosphatidylglycerol (didodecanoyl, n-C12:0) + phosphate in the periplasm. Phosphatidylglycerol phosphate phosphatase (periplasm, n-C14:0), encoded by FDFLGJJA_01139 or FDFLGJJA_02079.
- H2O + Phosphatidylglycerophosphate (dioctadec-11-enoyl, n-C18:1) => Phosphatidylglycerol (dioctadec-11-enoyl, n-C18:1) + phosphate in the periplasm. Phosphatidylglycerol phosphate phosphatase (periplasm, n-C18:1), encoded by FDFLGJJA_01139 or FDFLGJJA_02079.
- 2-Acyl-sn-glycero-3-phosphoglycerol (n-C14:0) + H2O => sn-glycero-3-phosphoglycerol(1-) + hydron + tetradecanoate in the cytosol. Lysophospholipase L2 (2-acylglycerophosphoglycerol, n-C14:0), encoded by FDFLGJJA_04694.
- 2-Acyl-sn-glycero-3-phosphoglycerol (n-C16:0) + H2O => sn-glycero-3-phosphoglycerol(1-) + hydron + hexadecanoate in the cytosol. Lysophospholipase L2 (2-acylglycerophosphoglycerol, n-C16:0), encoded by FDFLGJJA_04694.
- 2-Acyl-sn-glycero-3-phosphoglycerol (n-C12:0) + H2O => dodecanoate + sn-glycero-3-phosphoglycerol(1-) + hydron in the cytosol. Lysophospholipase L2 (2-acylglycerophosphoglycerol, n-C12:0), encoded by FDFLGJJA_04694.
- (Kdo)2-lipid A(6-) (E. coli) + Phosphatidylethanolamine (dihexadec-9enoyl, n-C16:1) => 1,2-di-palmitoleoyl-2-sn-glycerol + Phosphoethanolamine KDO(2)-lipid (A) in the periplasm. Phosphoethanolamine transferase (c-C16:1), encoded by FDFLGJJA_04410.
- CDP-dipalmitoyl-sn-glycerol(2-) + L-serine => cytidine 5'-monophosphate(2-) + hydron + Phosphatidylserine (dihexadecanoyl, n-C16:0) in the cytosol. Phosphatidylserine syntase (n-C16:0), encoded by FDFLGJJA_03376.
- H2O + Phosphatidylglycerophosphate (dihexadec-9-enoyl, n-C16:1) => Phosphatidylglycerol (dihexadec-9-enoyl, n-C16:1) + phosphate in the periplasm. Phosphatidylglycerol phosphate phosphatase (periplasm, n-C16:1), encoded by FDFLGJJA_01139 or FDFLGJJA_02079.
- H2O + Phosphatidylethanolamine (ditetradec-7-enoyl, n-C14:1) => 2-Acyl-sn-glycero-3-phosphoethanolamine (n-C14:1) + hydron + myristoleate in the periplasm. Phospholipase A1 (phosphatidylethanolamine, n-C14:1) (periplasm), encoded by FDFLGJJA_04690.
- 2-Acyl-sn-glycero-3-phosphoethanolamine (n-C12:0) + H2O => dodecanoate + glycerophosphatidylethanolamine + hydron in the cytosol. Lysophospholipase L2 (2-acylglycerophosphoethanolamine, n-C12:0), encoded by FDFLGJJA_04694.
- H2O + Phosphatidylethanolamine (didodecanoyl, n-C12:0) => PE(12:0/0:0) + dodecanoate + hydron in the periplasm. Phospholipase A2 (phosphatidylethanolamine, n-C12:0) (periplasm), encoded by FDFLGJJA_04690.
- 2-dodecanoyl-sn-glycerol 3-phosphate + H2O => dodecanoate + sn-glycerol 3-phosphate(2-) + 2 hydron in the cytosol. Lysophospholipase L2 (2-acylglycerophosphotidate, n-C12:0), encoded by FDFLGJJA_04694.
- H2O + Phosphatidylethanolamine (dihexadec-9enoyl, n-C16:1) => 1-Acyl-sn-glycero-3-phosphoethanolamine (n-C16:1) + hydron + palmitoleate in the periplasm. Phospholipase A2 (phosphatidylethanolamine, n-C16:1) (periplasm), encoded by FDFLGJJA_04690.
- 1-Acyl-sn-glycero-3-phosphoethanolamine (n-C16:1) + H2O => glycerophosphatidylethanolamine + hydron + palmitoleate in the periplasm. Lysophospholipase L1 (2-acylglycerophosphoethanolamine, n-C16:1) (periplasm), encoded by FDFLGJJA_01221.
- 2-tetradecanoyl-sn-glycerol 3-phosphate + H2O => sn-glycerol 3-phosphate(2-) + 2 hydron + tetradecanoate in the cytosol. Lysophospholipase L2 (2-acylglycerophosphotidate, n-C14:0), encoded by FDFLGJJA_04694.
- 2-hexadecanoyl-sn-glycerol 3-phosphate + H2O => sn-glycerol 3-phosphate(2-) + 2 hydron + hexadecanoate in the cytosol. Lysophospholipase L2 (2-acylglycerophosphotidate, n-C16:0), encoded by FDFLGJJA_04694.
- 2-hexadec-9-enoyl-sn-glycerol 3-phosphate + H2O => sn-glycerol 3-phosphate(2-) + 2 hydron + palmitoleate in the cytosol. Lysophospholipase L2 (2-acylglycerophosphotidate, n-C16:1), encoded by FDFLGJJA_04694.
- 2-octadecanoyl-sn-glycerol 3-phosphate + H2O => sn-glycerol 3-phosphate(2-) + 2 hydron + octadecanoate in the cytosol. Lysophospholipase L2 (2-acylglycerophosphotidate, n-C18:0), encoded by FDFLGJJA_04694.
- 2-octadec-11-enoyl-sn-glycerol 3-phosphate + H2O => sn-glycerol 3-phosphate(2-) + 2 hydron + oleate in the cytosol. Lysophospholipase L2 (2-acylglycerophosphotidate, n-C18:1), encoded by FDFLGJJA_04694.
- GTP(4-) + H2O => Cyclic pyranopterin monophosphate + diphosphate(3-) in the cytosol. Cyclic pyranopterin monophosphate synthase, encoded by FDFLGJJA_01467 and FDFLGJJA_01465.
- ATP(4-) + (R)-lipoic acid => Lipoyl-AMP + diphosphate(3-) in the cytosol. Lipoate-ATP adenylate transferase, encoded by FDFLGJJA_00632.
- Lipoyl-AMP => adenosine 5'-monophosphate(2-) + Lipoate (protein bound) in the cytosol. Lipoyl-adenylate protein ligase, encoded by FDFLGJJA_00632.
- H2O + 1-O-methyl-Beta-D-glucuronate => D-glucopyranuronate + methanol in the cytosol. 1-O-Methyl-Beta-D-glucuronidase, encoded by FDFLGJJA_02344.
- Fe-enterobactin + H2O => 2-3-dihydroxybenzoylserine trimer-Fe-III in the cytosol. Enterochelin Esterase (Fe containing), encoded by FDFLGJJA_01284.
- 2 2-3-dihydroxybenzoylserine trimer-Fe-III + NADPH(4-) => 2 2-3-dihydroxybenzoylserine trimer + 2 iron(2+) + 3 hydron + NADP(3-) in the cytosol. Fe(III)-(2,3-dihydroxybenzoylserine)3 reductase via NADPH, encoded by FDFLGJJA_03926.
- (S)-S-adenosyl-L-methionine + tellurite => S-adenosyl-L-homocysteine zwitterion + methanetelluronate(1-) in the cytosol. tellurite methyltransferase, encoded by FDFLGJJA_02177.
- H2O + Isoprimeverose => D-glucopyranose + D-xylopyranose in the cytosol. ?-D-xyloside xylohydrolase, encoded by FDFLGJJA_04533.
- (Kdo)2-lipid A(6-) (E. coli) + Phosphatidylethanolamine (dioctadec-11-enoyl, n-C18:1) => 1,2-di-[(11Z)-octadecenoyl]glycerol + Phosphoethanolamine KDO(2)-lipid (A) in the periplasm. Phosphoethanolamine transferase (c-C16:1), encoded by FDFLGJJA_04410.
- FMN + H2O => phosphate + riboflavin in the periplasm. Acid phosphatase (FMN), encoded by FDFLGJJA_01105.
- Ecoli_panGEMs__C16463 + H2O => pGpG(3-) in the cytosol. cyclic bis(3'->5')diguanylate 3'-guanylylhydrolase, encoded by FDFLGJJA_02538 and FDFLGJJA_01515 and FDFLGJJA_02954 and FDFLGJJA_03156 and FDFLGJJA_04390 and FDFLGJJA_00202 and FDFLGJJA_01179 and FDFLGJJA_01890.
- Ecoli_panGEMs__C11478 + (S)-S-adenosyl-L-methionine => Ecoli_panGEMs__C04728 + S-adenosyl-L-homocysteine zwitterion in the cytosol. S-adenosyl-L-methionine:tRNA 5-(aminomethyl)-2-thiouridylate N-methyltransferase, encoded by FDFLGJJA_03101.
- Ecoli_panGEMs__cph4 => 7-carboxylato-7-deazaguanine + Ecoli_panGEMs__nh4 in the cytosol. 6-carboxy-5,6,7,8-tetrahydropterin ammonia-lyase, encoded by FDFLGJJA_03549.
- Ecoli_panGEMs__acoa + L-glutamine => Ecoli_panGEMs__C02716 + coenzyme A(4-) in the cytosol. acyl-CoA:L-glutamine N-acyltransferase, encoded by FDFLGJJA_03647.
- Ecoli_panGEMs__C22293 + H2O => acetate + cytidine in the cytosol. N4-acetylcytidine amidohydrolase, encoded by FDFLGJJA_03685.
- Ecoli_panGEMs__C03798 => Ecoli_panGEMs__C03633 in the cytosol. peptidylproline cis-trans-isomerase, encoded by FDFLGJJA_04202 and FDFLGJJA_04219 and FDFLGJJA_04643 and FDFLGJJA_00430 and FDFLGJJA_00675 and FDFLGJJA_01246.
- 2 Ecoli_panGEMs__focytcc553 + Ecoli_panGEMs__h2o2 => 2 Ecoli_panGEMs__ficytc + 2 H2O in the cytosol. ferrocytochrome-c:hydrogen-peroxide oxidoreductase, encoded by FDFLGJJA_04379.
- Ecoli_panGEMs__C21171 + H2O => Ecoli_panGEMs__C08362 + Ecoli_panGEMs__C21172 in the cytosol. [Wnt]-O-(9Z)-hexadec-9-enoyl-L-serine acylhydrolase, encoded by FDFLGJJA_00412 and FDFLGJJA_01382.
- Ecoli_panGEMs__G10599 + Ecoli_panGEMs__G10618 => Ecoli_panGEMs__G00008 + Ecoli_panGEMs__G10622 in the cytosol. dolichyl beta-D-glucosyl-phosphate:alpha-D-Glc-(1->3)-alpha-D-Glc-(1->3)-alpha-D-Man-(1->2)-alpha-D-Man-(1->2)-alpha-D-Man-(1->3)-[alpha-D-Man-(1->2)-alpha-D-Man-(1->3)-[alpha-D-Man-(1->2)-alpha-D-Man-(1->6)]-alpha-D-Man-(1->6)]-beta-D-Man-(1->4)-beta-D-GlcNAc-(1->4)-alpha-D-GlcNAc-diphosphodolichol alpha-1,2-glucosyltransferase (configuration-retaining), encoded by FDFLGJJA_01089.
- Ecoli_panGEMs__cdpdag_cho + Ecoli_panGEMs__pglyc_cho => Ecoli_panGEMs__clpn_cho + cytidine 5'-monophosphate(2-) in the cytosol. CDP-diacylglycerol:phosphatidylglycerol diacylglycerolphosphotransferase (CMP-forming), encoded by FDFLGJJA_01703.
- glutathionate(1-) => Ecoli_panGEMs__5oxpro + L-cysteinylglycine zwitterion in the cytosol. glutathione gamma-glutamyl cyclotransferase (5-oxo-L-proline producing), encoded by FDFLGJJA_01944.
- Ecoli_panGEMs__C11516 + H2O => Ecoli_panGEMs__manglyc + phosphate in the cytosol. 2-O-(alpha-D-mannosyl)-3-phosphoglycerate phosphohydrolase, encoded by FDFLGJJA_02676.
- iron(3+) + Ferrichrome minus Fe(III) => Ferrichrome in the extracellular space. Ferrichrome Fe(III)-loading reaction (spontaneous), spontaneous (no gene).
- aerobactinate(3-) + iron(3+) => Aerobactin in the extracellular space. Aerobactin Fe-loading reaction (spontaneous), spontaneous (no gene).
- iron(3+) + Ferroxamine minus Fe(3) => Generic ferrioxamine-Fe-III in the extracellular space. Ferroxamine Fe3-loading reaction (spontaneous), spontaneous (no gene).
- enterobactin + iron(3+) => Fe-enterobactin in the extracellular space. Enterobactin Fe(III) binding (spontaneous), spontaneous (no gene).
- iron(3+) + Fe(III)hydoxamate, unloaded => Fe(III)hydroxamate in the extracellular space. Fe(III) hydroxamate Fe-loading reaction (spontaneaous), spontaneous (no gene).
- Coprogen unloaded (no Fe(III)) + iron(3+) => Coprogen in the extracellular space. Coprogen Fe-loading reaction (spontaneaous), spontaneous (no gene).
- 2 citrate(3-) + iron(3+) => Fe(III)dicitrate in the extracellular space. Dicitrate Fe(III) binding (spontaneous), spontaneous (no gene).
- 2 O16 antigen undecaprenyl diphosphate => hydron + (O16 antigen)x2 undecaprenyl diphosphate + ditrans,polycis-undecaprenyl diphosphate(3-) in the periplasm. O16 antigen polymerase (periplasm), encoded by GAP.
- (O16 antigen)x2 undecaprenyl diphosphate + O16 antigen undecaprenyl diphosphate => hydron + (O16 antigen)x3 undecaprenyl diphosphate + ditrans,polycis-undecaprenyl diphosphate(3-) in the periplasm. O16 antigen polymerase (periplasm), encoded by GAP.
- (O16 antigen)x3 undecaprenyl diphosphate + O16 antigen undecaprenyl diphosphate => hydron + (O16 antigen)x4 undecaprenyl diphosphate + ditrans,polycis-undecaprenyl diphosphate(3-) in the periplasm. O16 antigen polymerase (periplasm), encoded by GAP.
- Core oligosaccharide lipid A + (O16 antigen)x4 undecaprenyl diphosphate => hydron + (O16 antigen)x4 core oligosaccharide lipid A + ditrans,polycis-undecaprenyl diphosphate(3-) in the periplasm. O16 anitgen (x4) ligase (periplasm), encoded by GAP.
- (2S)-2-hydroxy-3,4-diketopentyl phosphate(2-) => 3-hydroxy-5-phosphonooxypentane-2,4-dione in the cytosol. Phospho-AI-2 isomerase, encoded by GAP.
- 2-hydroxycyclohepta-1,4,6-triene-1-carboxyl-CoA + H2O => 2-hydroxycyclohepta-1,4,6-triene-1-carboxylate + coenzyme A(4-) in the cytosol. 2-hydroxycyclohepta-1,4,6-triene-1-carboxyl-CoA thioesterase, encoded by GAP.
- citrate(3-) <=> cis-aconitate(3-) + H2O in the cytosol. aconitase (half-reaction A, Citrate hydro-lyase), encoded by FDFLGJJA_00767 or FDFLGJJA_02077.
- 2 Fe-enterobactin + NADPH(4-) => 2 enterobactin + 2 iron(2+) + hydron + NADP(3-) in the cytosol. Fe-enterobactin reduction via nadph, encoded by FDFLGJJA_03926.
- 2 Fe(III)dicitrate + NADPH(4-) => 4 citrate(3-) + 2 iron(2+) + hydron + NADP(3-) in the cytosol. Ferric-dicitrate reductase via nadph, encoded by FDFLGJJA_03926.